# Cardiolipin Biosynthesis CL(8:0/11:0/15:0/21:0) (SMP0228537)

Organism: Homo sapiens
Category: Metabolite Pathway / Metabolic

## Summary
Cardiolipin (CL) is an important component of the inner mitochondrial membrane where it constitutes about 20% of the total lipid composition. It is essential for the optimal function of numerous enzymes that are involved in mitochondrial energy metabolism (Wikipedia). Cardiolipin biosynthesis occurs mainly in the mitochondria, but there also exists an alternative synthesis route for CDP-diacylglycerol that takes place in the endoplasmic reticulum. This second route may supplement this pathway. All membrane-localized enzymes are coloured dark green in the image. First, dihydroxyacetone phosphate (or glycerone phosphate) from glycolysis is used by the cytosolic enzyme glycerol-3-phosphate dehydrogenase [NAD(+)] to synthesize sn-glycerol 3-phosphate. Second, the mitochondrial outer membrane enzyme glycerol-3-phosphate acyltransferase esterifies an acyl-group to the sn-1 position of sn-glycerol 3-phosphate to form 1-acyl-sn-glycerol 3-phosphate (lysophosphatidic acid or LPA). Third, the enzyme 1-acyl-sn-glycerol-3-phosphate acyltransferase converts LPA into phosphatidic acid (PA or 1,2-diacyl-sn-glycerol 3-phosphate) by esterifying an acyl-group to the sn-2 position of the glycerol backbone. PA is then transferred to the inner mitochondrial membrane to continue cardiolipin synthesis. Fourth, magnesium-dependent phosphatidate cytidylyltransferase catalyzes the conversion of PA into CDP-diacylglycerol. Fifth, CDP-diacylglycerol--glycerol-3-phosphate 3-phosphatidyltransferase synthesizes phosphatidylglycerophosphate (PGP). Sixth, phosphatidylglycerophosphatase and protein-tyrosine phosphatase dephosphorylates PGP to form phosphatidylglycerol (PG). Last, cardiolipin synthase catalyzes the synthesis of cardiolipin by transferring a phosphatidyl group from a second CDP-diacylglycerol to PG. It requires a divalent metal cation cofactor.

## Reactions among these elements
1. Dihydroxyacetone phosphate + NADH => Glycerol 3-phosphate + NAD; catalysed by Glycerol-3-phosphate dehydrogenase [NAD(+)], cytoplasmic (GPD1)
2. Octanoyl-CoA + Glycerol 3-phosphate => Coenzyme A + LysoPA(8:0/0:0); catalysed by Glycerol-3-phosphate acyltransferase (GPAM)

## Proteins
Glycerol-3-phosphate dehydrogenase [NAD(+)], cytoplasmic (GPD1, P21695); 1-Acyl-sn-glycerol-3-phosphate acyltransferase epsilon (AGPAT5, Q9NUQ2); Phosphatidate cytidylyltransferase 2 (CDS2, O95674); CDP-diacylglycerol--glycerol-3-phosphate 3-phosphatidyltransferase, mitochondrial (PGS1, Q32NB8); Phosphatidylglycerophosphatase and protein-tyrosine phosphatase 1 (PTPMT1, Q8WUK0); Cardiolipin synthase (CRLS1, Q9UJA2); Glycerol-3-phosphate acyltransferase

## Genes in the diagram
GPAM

## Metabolites
Coenzyme A; Cytidine monophosphate; Cytidine triphosphate; Dihydroxyacetone phosphate; Glycerol 3-phosphate; Hydrogen Ion; LysoPA(8:0/0:0); NAD; NADH; Octanoyl-CoA; PG(16:0/16:0); Phosphate; Pyrophosphate; Undecanoyl-CoA; Water

## References
PMID 16678169, PMID 21173190, PMID 22409430, PMID 18238778, PMID 24549054, PMID 7772607, PMID 14702039, PMID 17974005